Generic genome-scale metabolic model of Homo sapiens (QuantitativeBiology/ai-hackathon-humangem): Cholesterol biosynthesis 1 (Bloch pathway)
Organism: Homo sapiens
27 reactions and 19 genes.

- 2 H+ + HMG-CoA + 2 NADPH => (R)-mevalonate + CoA + 2 NADP+ in the cytosol. (R)-Mevalonate:NADP+ oxidoreductase (CoA acylating) (EC 1.1.1.34), encoded by HMGCR. PMID 10698924, 11108725, 12454262, 3745272, 3883347.
- (R)-mevalonate + ATP => (R)-5-phosphomevalonate + ADP + H+ in the cytosol. ATP:(R)-mevalonate 5-phosphotransferase (EC 2.7.1.36), encoded by MVK. PMID 1377680, 14730012, 11108725, 11111075, 12121718, 14730012, 17180682, 7904598.
- (R)-5-diphosphomevalonate + ADP <=> (R)-5-phosphomevalonate + ATP in the cytosol. ATP:(R)-5-phosphomevalonate phosphotransferase (EC 2.7.4.2), encoded by PMVK. PMID 16519518, 14729858, 10191291, 11108725, 12121718, 14729858, 17180682, 8663599.
- isopentenyl-pPP => dimethylallyl-PP in the cytosol. isopentenyl-diphosphate Delta3-Delta2-isomerase (EC 5.3.3.2), encoded by IDI1 or IDI2. PMID 8806705, 11108725, 12121718, 17180682, 8806705.
- 2 farnesyl-PP => PPi + presqualene-PP in the cytosol. farnesyl-diphosphate:farnesyl-diphosphate farnesyltransferase (EC 2.5.1.21), encoded by FDFT1. PMID 10896663, 11108725, 1527001, 17180682, 7864626, 8509416.
- H+ + NADPH + presqualene-PP => NADP+ + PPi + squalene in the cytosol. presqualene-diphosphate diphosphate-lyase (reducing, squalene-forming) (EC 2.5.1.21), encoded by FDFT1. PMID 10896663, 10449533, 1527001, 7864626, 8509416.
- H+ + NADPH + O2 + squalene => H2O + NADP+ + squalene 2,3-oxide in the cytosol. squalene,NADPH-hemoprotein:oxygen oxidoreductase (2,3-epoxidizing) (EC 1.14.14.17), encoded by SQLE. PMID 10666321, 10484604, 10666321, 11108725, 7946524, 8993542.
- squalene 2,3-oxide => lanosterol in the cytosol. (S)-2,3-Epoxysqualene mutase (cyclizing, lanosterol-forming) (EC 5.4.99.7), encoded by LSS. PMID 8593458, 5918048, 10484604, 11108725, 7639730, 7946524, 8993542.
- H+ + lanosterol + NADPH + O2 => 4,4-dimethyl-14alpha-hydroxymethyl-5alpha-cholesta-8,24-dien-3beta-ol + H2O + NADP+ in the cytosol. cytochrome P450 (lanosterol) (EC 1.14.14.154), encoded by CYP51A1.
- 4,4-dimethyl-14alpha-hydroxymethyl-5alpha-cholesta-8,24-dien-3beta-ol + H+ + NADPH + O2 => 4,4-dimethyl-14alpha-formyl-5alpha-cholesta-8,24-dien-3beta-ol + 2 H2O + NADP+ in the cytosol. cytochrome P450 (EC 1.14.14.154), encoded by CYP51A1.
- 4,4-dimethyl-14alpha-formyl-5alpha-cholesta-8,24-dien-3beta-ol + NADPH + O2 => 4,4-dimethyl-5alpha-cholesta-8,14,24-trien-3beta-ol + formate + H2O + NADP+ in the cytosol. cytochrome P450 (EC 1.14.14.154), encoded by CYP51A1. PMID 11111101.
- 4,4-dimethyl-5alpha-cholesta-8,14,24-trien-3beta-ol + H+ + NADPH => 14-demethyllanosterol + NADP+ in the cytosol. 4,4-dimethyl-5a-cholesta-8,24-dien-3b-ol:NADP+ D14-oxidoreductase (EC 1.3.1.70), encoded by LBR or TM7SF2. PMID 16784888, 11969204, 7946524.
- 14-demethyllanosterol + H+ + NADPH + O2 => 4alpha-hydroxymethyl-4beta-methyl-5alpha-cholesta-8,24-dien-3beta-ol + H2O + NADP+ in the cytosol. 14-demethyllanosterol,ferrocytochrome-b5:oxygen oxidoreductase (hydroxylating) (EC 1.14.18.9), encoded by MSMO1 or FAXDC2.
- 4alpha-hydroxymethyl-4beta-methyl-5alpha-cholesta-8,24-dien-3beta-ol + H+ + NADPH + O2 => 4alpha-formyl-4beta-methyl-5alpha-cholesta-8,24-dien-3beta-ol + 2 H2O + NADP+ in the cytosol. 4alpha-methylsterol monooxygenase (EC 1.14.18.9), encoded by MSMO1 or FAXDC2.
- 4alpha-formyl-4beta-methyl-5alpha-cholesta-8,24-dien-3beta-ol + H+ + NADPH + O2 => 4alpha-carboxy-4beta-methyl-5alpha-cholesta-8,24-dien-3beta-ol + H2O + NADP+ in the cytosol. 4alpha-methylsterol monooxygenase (EC 1.14.18.9), encoded by MSMO1 or FAXDC2.
- 4alpha-carboxy-4beta-methyl-5alpha-cholesta-8,24-dien-3beta-ol + NADP+ => 3-keto-4-methylzymosterol + CO2 + H+ + NADPH in the cytosol. NAD(P) dependent steroid dehydrogenase-like (EC 1.1.1.170), encoded by NSDHL. PMID 10369263, 11969204, 12837764, 14506130, 7946524.
- 3-keto-4-methylzymosterol + H+ + NADPH <=> 4alpha-methylzymosterol + NADP+ in the cytosol. 4alpha-methylzymosterol:NADP+ 3-oxidoreductase (EC 1.1.1.270), encoded by HSD17B7. PMID 11969204, 10544267, 12732193, 12829805.
- 4alpha-methylzymosterol + H+ + NADPH + O2 => 4alpha-hydroxymethyl-5alpha-cholesta-8,24-dien-3beta-ol + H2O + NADP+ in the cytosol. 4alpha-methylsterol monooxygenase (4alpha-methylzymosterol) (EC 1.14.18.9), encoded by MSMO1 or FAXDC2.
- 4alpha-hydroxymethyl-5alpha-cholesta-8,24-dien-3beta-ol + H+ + NADPH + O2 => 4alpha-formyl-5alpha-cholesta-8,24-dien-3beta-ol + 2 H2O + NADP+ in the cytosol. 4alpha-methylsterol monooxygenase (EC 1.14.18.9), encoded by MSMO1 or FAXDC2.
- 4alpha-formyl-5alpha-cholesta-8,24-dien-3beta-ol + H+ + NADPH + O2 => 4alpha-carboxy-5alpha-cholesta-8,24-dien-3beta-ol + H2O + NADP+ in the cytosol. 4alpha-methylsterol monooxygenase (EC 1.14.18.9), encoded by MSMO1 or FAXDC2.
- 4alpha-carboxy-5alpha-cholesta-8,24-dien-3beta-ol + NADP+ => CO2 + H+ + NADPH + 5alpha-cholesta-8,24-dien-3-one in the cytosol. NAD(P) dependent steroid dehydrogenase-like (EC 1.1.1.170), encoded by NSDHL. PMID 14506130.
- H+ + NADPH + 5alpha-cholesta-8,24-dien-3-one => NADP+ + zymosterol in the cytosol. hydroxysteroid 17-beta dehydrogenase (5alpha-cholesta-8,24-dien-3-one) (EC 1.1.1.270), encoded by HSD17B7. PMID 11969204.
- zymosterol => 5alpha-cholesta-7,24-dien-3beta-ol in the cytosol. delta8,24-Cholestadien-3beta-ol delta7-delta8-isomerase (EC 5.3.3.5), encoded by EBP. PMID 10391218, 10391219, 12133002, 2422166, 7946524.
- 5alpha-cholesta-7,24-dien-3beta-ol + H+ + NADPH + O2 => 7-dehydrodesmosterol + 2 H2O + NADP+ in the cytosol. sterol-C5-desaturase (5alpha-cholesta-7,24-dien-3beta-ol) (EC 1.14.19.20), encoded by SC5D. PMID 12189593, 12812989, 11969204.
- 7-dehydrodesmosterol + H+ + NADPH => desmosterol + NADP+ in the cytosol. 7-dehydrocholesterol reductase (7-dehydrodesmosterol) (EC 1.3.1.21), encoded by DHCR7. PMID 9465114, 15670717, 9465114, 11111101.
- desmosterol + H+ + NADPH => cholesterol + NADP+ in the cytosol. cholesterol:NADP+ Delta24-oxidoreductase (EC 1.3.1.72), encoded by DHCR24. PMID 11519011, 15670717, 7946524, 9465114.
- 4alpha-carboxy-4beta-methyl-5alpha-cholesta-8,24-dien-3beta-ol + NAD+ => 3-keto-4-methylzymosterol + CO2 + H+ + NADH in the cytosol. NAD(P) dependent steroid dehydrogenase-like (EC 1.1.1.170), encoded by NSDHL. PMID 14506130, 10369263, 11969204, 12837764, 14506130, 7946524.

Genes: HMGCR, MVK, PMVK, IDI1, IDI2, FDFT1, SQLE, LSS, CYP51A1, LBR, TM7SF2, MSMO1, FAXDC2, NSDHL, HSD17B7, EBP, SC5D, DHCR7, DHCR24